# Sulfur relay system - Chlamydia pneumoniae CWL029
KEGG pathway cpn04122
Organism: Chlamydia pneumoniae CWL029 (Prokaryotes > Bacteria > Chlamydiota > Chlamydia)
Genes are placed on KEGG's reference pathway by orthology. The organism may not use every step.
Class: Genetic Information Processing > Folding, sorting and degradation

Genes
  yhfO (CPn_0396): NifS-related aminotransferase [K04487; EC 2.8.1.7]
  yfhO_2 (CPn_0862): NifS-related Aminotransferase [K04487; EC 2.8.1.7]
  ycbF (CPn_0438): PP-loop superfamily ATPase [K00566; EC 2.8.1.13]
